# Cardiolipin Biosynthesis CL(10:0/a-15:0/i-17:0/i-24:0) (SMP0601845)

Organism: Rattus norvegicus
Category: Metabolite Pathway / Metabolic
Propagated by homology from SMP0179836

## Description
Cardiolipin (CL) is an important component of the inner mitochondrial membrane where it constitutes about 20% of the total lipid composition. It is essential for the optimal function of numerous enzymes that are involved in mitochondrial energy metabolism (Wikipedia). Cardiolipin biosynthesis occurs mainly in the mitochondria, but there also exists an alternative synthesis route for CDP-diacylglycerol that takes place in the endoplasmic reticulum. This second route may supplement this pathway. All membrane-localized enzymes are coloured dark green in the image. First, dihydroxyacetone phosphate (or glycerone phosphate) from glycolysis is used by the cytosolic enzyme glycerol-3-phosphate dehydrogenase [NAD(+)] to synthesize sn-glycerol 3-phosphate. Second, the mitochondrial outer membrane enzyme glycerol-3-phosphate acyltransferase esterifies an acyl-group to the sn-1 position of sn-glycerol 3-phosphate to form 1-acyl-sn-glycerol 3-phosphate (lysophosphatidic acid or LPA). Third, the enzyme 1-acyl-sn-glycerol-3-phosphate acyltransferase converts LPA into phosphatidic acid (PA or 1,2-diacyl-sn-glycerol 3-phosphate) by esterifying an acyl-group to the sn-2 position of the glycerol backbone. PA is then transferred to the inner mitochondrial membrane to continue cardiolipin synthesis. Fourth, magnesium-dependent phosphatidate cytidylyltransferase catalyzes the conversion of PA into CDP-diacylglycerol. Fifth, CDP-diacylglycerol--glycerol-3-phosphate 3-phosphatidyltransferase synthesizes phosphatidylglycerophosphate (PGP). Sixth, phosphatidylglycerophosphatase and protein-tyrosine phosphatase dephosphorylates PGP to form phosphatidylglycerol (PG). Last, cardiolipin synthase catalyzes the synthesis of cardiolipin by transferring a phosphatidyl group from a second CDP-diacylglycerol to PG. It requires a divalent metal cation cofactor.

## References
PMID 15057822, PMID 22673903, PMID 15489334, PMID 15632090